Lactobacillus plantarum strain FlyG11.1.6 (Tjmoutinho/Lactobacillus): Taurine and hypotaurine metabolism
Organism: Lactiplantibacillus plantarum
3 reactions and 6 genes.
The model file names no subsystems; reactions are grouped by the subsystem or pathway that their identifiers have in BiGG, VMH, KEGG or MetaCyc, so a group may be only a fragment of its pathway.

1. ATP:acetate phosphotransferase (rxn00225_c), EC 2.7.2.1, 2.7.2.15
   ATP + Acetate <=> ADP + Acetylphosphate  (cytosol)
   Genes: 1590_._613_._peg_._1604 or 1590_._613_._peg_._1694 or 1590_._613_._peg_._1695 or 1590_._613_._peg_._1883

2. acetyl-CoA:phosphate acetyltransferase (rxn00173_c), EC 2.3.1.8
   Phosphate + Acetyl-CoA <=> CoA + Acetylphosphate  (cytosol)
   Genes: 1590_._613_._peg_._601

3. L-arginine:taurine amidinotransferase (rxn14301_c), EC 2.1.4.1
   L-Arginine + Taurine <=> Ornithine + Taurocyamine  (cytosol)
   Genes: 1590_._613_._peg_._48

Genes: 1590_._613_._peg_._1604, 1590_._613_._peg_._1694, 1590_._613_._peg_._1695, 1590_._613_._peg_._1883, 1590_._613_._peg_._48, 1590_._613_._peg_._601